bin47.mdl (vicru93/Community-scale-metabolic-modelling-in-AD): Pentose phosphate pathway
Organism: an organism or community that the file does not name
7 reactions and 11 genes.
The model file names no subsystems; reactions are grouped by the subsystem or pathway that their identifiers have in BiGG, VMH, KEGG or MetaCyc, so a group may be only a fragment of its pathway.

- ATP + D-Ribose → ADP + H+ + ribose-5-phosphate in the cytosol. ATP:D-ribose 5-phosphotransferase (EC 2.7.1.15), encoded by bin47.fa_assembly.RAST.CDS.1018_mRNA and bin47.fa_assembly.RAST.CDS.1018.
- ribose-5-phosphate ⇌ D-Ribulose5-phosphate in the cytosol. D-ribose-5-phosphate aldose-ketose-isomerase (EC 5.3.1.6), encoded by bin47.fa_assembly.RAST.CDS.52_mRNA and bin47.fa_assembly.RAST.CDS.52.
- D-Ribulose5-phosphate ⇌ D-Xylulose5-phosphate in the cytosol. D-Ribulose-5-phosphate 3-epimerase (EC 5.1.3.1), encoded by bin47.fa_assembly.RAST.CDS.270_mRNA and bin47.fa_assembly.RAST.CDS.270.
- Phosphate + D-Xylulose5-phosphate → H2O + Glyceraldehyde3-phosphate + Acetylphosphate in the cytosol. D-Xylulose 5-phosphate D-glyceraldehyde-3-phosphate-lyase (adding phosphate; acetyl-phosphate-forming) (EC 4.1.2.22, 4.1.2.9), encoded by bin47.fa_assembly.RAST.CDS.300.
- Glyceraldehyde3-phosphate + Sedoheptulose7-phosphate ⇌ ribose-5-phosphate + D-Xylulose5-phosphate in the cytosol. Sedoheptulose-7-phosphate:D-glyceraldehyde-3-phosphate glycolaldehyde transferase (EC 2.2.1.1), encoded by bin47.fa_assembly.RAST.CDS.733 and bin47.fa_assembly.RAST.CDS.733_mRNA.
- ATP + ribose-5-phosphate ⇌ AMP + H+ + PRPP in the cytosol. ATP:D-ribose-5-phosphate diphosphotransferase (EC 2.7.6.1), encoded by bin47.fa_assembly.RAST.CDS.583_mRNA and bin47.fa_assembly.RAST.CDS.583.
- ADP + H+ + deoxyribose-5-phosphate ⇌ ATP + Thyminose in the cytosol. Deoxyribokinase (EC 2.7.1.15), encoded by bin47.fa_assembly.RAST.CDS.1018_mRNA and bin47.fa_assembly.RAST.CDS.1018.